glucosylglycerol biosynthesis in Bifidobacterium pseudocatenulatum DSM 20438 = JCM 1200 = LMG 10505
Subsystem of Generated by homology with MetaCyc database (JunGeng/Microbiota-D3), a genome-scale metabolic model of Bifidobacterium pseudocatenulatum DSM 20438 = JCM 1200 = LMG 10505. It holds 3 reactions and 3 genes.

reaction | equation | compartment | EC | gene rule | PMID
glycerol-3-phosphate dehydrogenase | glycerone phosphate + NADH-P-OR-NOP + H+ -> sn-glycerol 3-phosphate + NAD(P)+ | system | 1.1.1.94 | BBPC_RS00970 [WP_033524192.1] | -
ADP-glucose pyrophosphorylase;glucose 1-phosphate adenylyltransferase;glucose-1-phosphate adenylyltransferase | ATP + alpha-D-glucopyranose 1-phosphate + H+ -> ADP-alpha-D-glucose + diphosphate | system | 2.7.7.27 | glgC [WP_004221738.1] | -
phosphoglucomutase;alpha-phosphoglucomutase | alpha-D-glucopyranose 1-phosphate <-> D-glucose-6-phosphate | system | 5.4.2.2 | pgm [WP_004219985.1] | -

Genes: BBPC_RS00970, glgC, pgm